# Metabolic pathways - Thauera aminoaromatica (part 2 of 9)
KEGG pathway tmz01100
Organism: Thauera aminoaromatica (Prokaryotes > Bacteria > Betaproteobacteria > Thauera)
Genes are placed on KEGG's reference pathway by orthology. The organism may not use every step.

## Valine/isoleucine biosynthesis, pyruvate => valine / 2-oxobutanoate => isoleucine (module M00019, complete in this genome)
4. (R)-2,3-Dihydroxy-3-methylbutanoate <=> 3-Methyl-2-oxobutanoic acid. (R)-2,3-Dihydroxy-3-methylbutanoate <=> 3-Methyl-2-oxobutanoic acid + H2O (R04441, EC 4.2.1.9). Catalysed by dihydroxy-acid dehydratase: Tmz1t_3508.
5. 3-Methyl-2-oxobutanoic acid <=> L-Valine. L-Valine + 2-Oxoglutarate <=> 3-Methyl-2-oxobutanoic acid + L-Glutamate (R01214, EC 2.6.1.42). Catalysed by branched-chain amino acid aminotransferase: Tmz1t_1209.
6. New starting compound: 2-Oxobutanoate <=> (S)-2-Aceto-2-hydroxybutanoate. Pyruvate + 2-Oxobutanoate <=> (S)-2-Aceto-2-hydroxybutanoate + CO2 (R08648, EC 2.2.1.6). Catalysed by acetolactate synthase I/II/III large subunit: Tmz1t_2773, Tmz1t_2879, Tmz1t_3076; acetolactate synthase I/III small subunit: Tmz1t_2774, Tmz1t_3075.
7. (S)-2-Aceto-2-hydroxybutanoate <=> (R)-3-Hydroxy-3-methyl-2-oxopentanoate (R05069, EC 1.1.1.86). Catalysed by ketol-acid reductoisomerase: Tmz1t_2775.
8. (R)-3-Hydroxy-3-methyl-2-oxopentanoate => (R)-2,3-Dihydroxy-3-methylpentanoate. (R)-2,3-Dihydroxy-3-methylpentanoate + NADP+ <=> (R)-3-Hydroxy-3-methyl-2-oxopentanoate + NADPH + H+ (R05068, EC 1.1.1.86). Catalysed by ketol-acid reductoisomerase: Tmz1t_2775.
9. (R)-2,3-Dihydroxy-3-methylpentanoate <=> (S)-3-Methyl-2-oxopentanoic acid. (R)-2,3-Dihydroxy-3-methylpentanoate <=> (S)-3-Methyl-2-oxopentanoic acid + H2O (R05070, EC 4.2.1.9). Catalysed by dihydroxy-acid dehydratase: Tmz1t_3508.
10. (S)-3-Methyl-2-oxopentanoic acid <=> L-Isoleucine. L-Isoleucine + 2-Oxoglutarate <=> (S)-3-Methyl-2-oxopentanoic acid + L-Glutamate (R02199, EC 2.6.1.42). Catalysed by branched-chain amino acid aminotransferase: Tmz1t_1209.

## De novo purine biosynthesis, PRPP + glutamine => IMP (module M00048, complete in this genome)
1. 5-Phospho-alpha-D-ribose 1-diphosphate + L-Glutamine <=> 5-Phosphoribosylamine. 5-Phosphoribosylamine + Diphosphate + L-Glutamate <=> L-Glutamine + 5-Phospho-alpha-D-ribose 1-diphosphate + H2O (R01072, EC 2.4.2.14). Catalysed by amidophosphoribosyltransferase: Tmz1t_3056.
2. 5-Phosphoribosylamine <=> 5'-Phosphoribosylglycinamide. ATP + 5-Phosphoribosylamine + Glycine <=> ADP + Orthophosphate + 5'-Phosphoribosylglycinamide (R04144, EC 6.3.4.13). Catalysed by phosphoribosylamine---glycine ligase: Tmz1t_1442.
3. 5'-Phosphoribosylglycinamide <=> 5'-Phosphoribosyl-N-formylglycinamide. 10-Formyltetrahydrofolate + 5'-Phosphoribosylglycinamide <=> Tetrahydrofolate + 5'-Phosphoribosyl-N-formylglycinamide (R04325, EC 2.1.2.2). Catalysed by phosphoribosylglycinamide formyltransferase 1: Tmz1t_1824.
4. 5'-Phosphoribosyl-N-formylglycinamide <=> 2-(Formamido)-N1-(5'-phosphoribosyl)acetamidine. ATP + 5'-Phosphoribosyl-N-formylglycinamide + L-Glutamine + H2O <=> ADP + Orthophosphate + 2-(Formamido)-N1-(5'-phosphoribosyl)acetamidine + L-Glutamate (R04463, EC 6.3.5.3). Catalysed by phosphoribosylformylglycinamidine synthase: Tmz1t_3203.
5. 2-(Formamido)-N1-(5'-phosphoribosyl)acetamidine <=> Aminoimidazole ribotide. ATP + 2-(Formamido)-N1-(5'-phosphoribosyl)acetamidine <=> ADP + Orthophosphate + Aminoimidazole ribotide (R04208, EC 6.3.3.1). Catalysed by phosphoribosylformylglycinamidine cyclo-ligase: Tmz1t_2758.
6. Aminoimidazole ribotide <=> 5-Carboxyamino-1-(5-phospho-D-ribosyl)imidazole. ATP + Aminoimidazole ribotide + HCO3- <=> ADP + Orthophosphate + 5-Carboxyamino-1-(5-phospho-D-ribosyl)imidazole (R07404, EC 6.3.4.18). Catalysed by 5-(carboxyamino)imidazole ribonucleotide synthase: Tmz1t_3188.
7. 5-Carboxyamino-1-(5-phospho-D-ribosyl)imidazole <=> 1-(5-Phospho-D-ribosyl)-5-amino-4-imidazolecarboxylate (R07405, EC 5.4.99.18). Catalysed by 5-(carboxyamino)imidazole ribonucleotide mutase: Tmz1t_3189.
8. 1-(5-Phospho-D-ribosyl)-5-amino-4-imidazolecarboxylate <=> 1-(5'-Phosphoribosyl)-5-amino-4-(N-succinocarboxamide)-imidazole. ATP + 1-(5-Phospho-D-ribosyl)-5-amino-4-imidazolecarboxylate + L-Aspartate <=> ADP + Orthophosphate + 1-(5'-Phosphoribosyl)-5-amino-4-(N-succinocarboxamide)-imidazole (R04591, EC 6.3.2.6). Catalysed by phosphoribosylaminoimidazole-succinocarboxamide synthase: Tmz1t_1483.
9. 1-(5'-Phosphoribosyl)-5-amino-4-(N-succinocarboxamide)-imidazole <=> 1-(5'-Phosphoribosyl)-5-amino-4-imidazolecarboxamide. 1-(5'-Phosphoribosyl)-5-amino-4-(N-succinocarboxamide)-imidazole <=> Fumarate + 1-(5'-Phosphoribosyl)-5-amino-4-imidazolecarboxamide (R04559, EC 4.3.2.2). Catalysed by adenylosuccinate lyase: Tmz1t_3412.
10. 1-(5'-Phosphoribosyl)-5-amino-4-imidazolecarboxamide <=> 1-(5'-Phosphoribosyl)-5-formamido-4-imidazolecarboxamide. 10-Formyltetrahydrofolate + 1-(5'-Phosphoribosyl)-5-amino-4-imidazolecarboxamide <=> Tetrahydrofolate + 1-(5'-Phosphoribosyl)-5-formamido-4-imidazolecarboxamide (R04560, EC 2.1.2.3). Catalysed by phosphoribosylaminoimidazolecarboxamide formyltransferase / IMP cyclohydrolase: Tmz1t_1443.
11. 1-(5'-Phosphoribosyl)-5-formamido-4-imidazolecarboxamide <=> IMP. IMP + H2O <=> 1-(5'-Phosphoribosyl)-5-formamido-4-imidazolecarboxamide (R01127, EC 3.5.4.10). Catalysed by phosphoribosylaminoimidazolecarboxamide formyltransferase / IMP cyclohydrolase: Tmz1t_1443.

## Histidine biosynthesis, PRPP => histidine (module M00026, complete in this genome)
1. 5-Phospho-alpha-D-ribose 1-diphosphate <=> 1-(5-Phospho-D-ribosyl)-ATP. 1-(5-Phospho-D-ribosyl)-ATP + Diphosphate <=> ATP + 5-Phospho-alpha-D-ribose 1-diphosphate (R01071, EC 2.4.2.17). Catalysed by ATP phosphoribosyltransferase: Tmz1t_0899; ATP phosphoribosyltransferase regulatory subunit: Tmz1t_3380.
2. 1-(5-Phospho-D-ribosyl)-ATP <=> Phosphoribosyl-AMP. 1-(5-Phospho-D-ribosyl)-ATP + H2O <=> Phosphoribosyl-AMP + Diphosphate (R04035, EC 3.6.1.31). Catalysed by phosphoribosyl-ATP pyrophosphohydrolase: Tmz1t_0911.
3. Phosphoribosyl-AMP <=> 5-(5-Phospho-D-ribosylaminoformimino)-1-(5-phosphoribosyl)-imidazole-4-carboxamide. Phosphoribosyl-AMP + H2O <=> 5-(5-Phospho-D-ribosylaminoformimino)-1-(5-phosphoribosyl)-imidazole-4-carboxamide (R04037, EC 3.5.4.19). Catalysed by phosphoribosyl-AMP cyclohydrolase: Tmz1t_0910.
4. 5-(5-Phospho-D-ribosylaminoformimino)-1-(5-phosphoribosyl)-imidazole-4-carboxamide <=> N-(5'-Phospho-D-1'-ribulosylformimino)-5-amino-1-(5''-phospho-D-ribosyl)-4-imidazolecarboxamide (R04640, EC 5.3.1.16). Catalysed by phosphoribosylformimino-5-aminoimidazole carboxamide ribotide isomerase: Tmz1t_0908.
5. N-(5'-Phospho-D-1'-ribulosylformimino)-5-amino-1-(5''-phospho-D-ribosyl)-4-imidazolecarboxamide <=> D-erythro-1-(Imidazol-4-yl)glycerol 3-phosphate. N-(5'-Phospho-D-1'-ribulosylformimino)-5-amino-1-(5''-phospho-D-ribosyl)-4-imidazolecarboxamide + L-Glutamine <=> D-erythro-1-(Imidazol-4-yl)glycerol 3-phosphate + 1-(5'-Phosphoribosyl)-5-amino-4-imidazolecarboxamide + L-Glutamate (R04558, EC 4.3.2.10). Catalysed by imidazole glycerol-phosphate synthase subunit HisF: Tmz1t_0909; imidazole glycerol-phosphate synthase subunit HisH: Tmz1t_0907.
6. D-erythro-1-(Imidazol-4-yl)glycerol 3-phosphate <=> 3-(Imidazol-4-yl)-2-oxopropyl phosphate. D-erythro-1-(Imidazol-4-yl)glycerol 3-phosphate <=> 3-(Imidazol-4-yl)-2-oxopropyl phosphate + H2O (R03457, EC 4.2.1.19). Catalysed by imidazoleglycerol-phosphate dehydratase: Tmz1t_0906.
7. 3-(Imidazol-4-yl)-2-oxopropyl phosphate <=> L-Histidinol phosphate. L-Histidinol phosphate + 2-Oxoglutarate <=> 3-(Imidazol-4-yl)-2-oxopropyl phosphate + L-Glutamate (R03243, EC 2.6.1.9). Catalysed by histidinol-phosphate aminotransferase: Tmz1t_0905, Tmz1t_3038.
8. L-Histidinol phosphate <=> L-Histidinol. L-Histidinol phosphate + H2O <=> L-Histidinol + Orthophosphate (R03013, EC 3.1.3.15). Catalysed by histidinol-phosphatase: Tmz1t_2761.
9. L-Histidinol <=> L-Histidinal. L-Histidinol + NAD+ <=> L-Histidinal + NADH + H+ (R03012, EC 1.1.1.23). Catalysed by histidinol dehydrogenase: Tmz1t_0900.
10. L-Histidinal <=> L-Histidine. L-Histidinal + H2O + NAD+ <=> L-Histidine + NADH + H+ (R01163, EC 1.1.1.23). Catalysed by histidinol dehydrogenase: Tmz1t_0900.

## Glycolysis (Embden-Meyerhof pathway), glucose => pyruvate (module M00001, complete in this genome)
1. alpha-D-Glucose <=> alpha-D-Glucose 6-phosphate. ATP + alpha-D-Glucose <=> ADP + alpha-D-Glucose 6-phosphate (R01786, EC 2.7.1.2). Catalysed by glucokinase: Tmz1t_2047.
2. alpha-D-Glucose 6-phosphate <=> D-Fructose 6-phosphate (R13199, EC 5.3.1.9). Catalysed by glucose-6-phosphate isomerase: Tmz1t_2030.
3. D-Fructose 6-phosphate <=> D-Fructose 1,6-bisphosphate. ATP + D-Fructose 6-phosphate <=> ADP + D-Fructose 1,6-bisphosphate (R00756, EC 2.7.1.11). Catalysed by ATP-dependent phosphofructokinase / diphosphate-dependent phosphofructokinase: Tmz1t_3211.
4. D-Fructose 1,6-bisphosphate <=> Glycerone phosphate + D-Glyceraldehyde 3-phosphate (R01068, EC 4.1.2.13). Catalysed by fructose-bisphosphate aldolase, class II: Tmz1t_1489.
5. Glycerone phosphate <=> D-Glyceraldehyde 3-phosphate. D-Glyceraldehyde 3-phosphate <=> Glycerone phosphate (R01015, EC 5.3.1.1). Catalysed by triosephosphate isomerase (TIM): Tmz1t_1740.
6. D-Glyceraldehyde 3-phosphate <=> 3-Phospho-D-glyceroyl phosphate. D-Glyceraldehyde 3-phosphate + Orthophosphate + NAD+ <=> 3-Phospho-D-glyceroyl phosphate + NADH + H+ (R01061, EC 1.2.1.12). Catalysed by glyceraldehyde 3-phosphate dehydrogenase (phosphorylating): Tmz1t_1496.
7. 3-Phospho-D-glyceroyl phosphate <=> 3-Phospho-D-glycerate. ATP + 3-Phospho-D-glycerate <=> ADP + 3-Phospho-D-glyceroyl phosphate (R01512, EC 2.7.2.3). Catalysed by phosphoglycerate kinase: Tmz1t_1495.
8. 3-Phospho-D-glycerate <=> 2-Phospho-D-glycerate. 2-Phospho-D-glycerate <=> 3-Phospho-D-glycerate (R01518, EC 5.4.2.11, 5.4.2.12). Catalysed by 2,3-bisphosphoglycerate-independent phosphoglycerate mutase: Tmz1t_0072; 2,3-bisphosphoglycerate-dependent phosphoglycerate mutase: Tmz1t_1555.
9. 2-Phospho-D-glycerate <=> Phosphoenolpyruvate. 2-Phospho-D-glycerate <=> Phosphoenolpyruvate + H2O (R00658, EC 4.2.1.11). Catalysed by enolase 1/2/3: Tmz1t_1663.
10. Phosphoenolpyruvate <=> Pyruvate. ATP + Pyruvate <=> ADP + Phosphoenolpyruvate (R00200, EC 2.7.1.40). Catalysed by pyruvate kinase: Tmz1t_1294, Tmz1t_1490.

## Lysine biosynthesis, succinyl-DAP pathway, aspartate => lysine (module M00016, complete in this genome)
1. L-Aspartate <=> 4-Phospho-L-aspartate. ATP + L-Aspartate <=> ADP + 4-Phospho-L-aspartate (R00480, EC 2.7.2.4). Catalysed by aspartate kinase: Tmz1t_0587, Tmz1t_1832.
2. 4-Phospho-L-aspartate <=> L-Aspartate 4-semialdehyde. L-Aspartate 4-semialdehyde + Orthophosphate + NADP+ <=> 4-Phospho-L-aspartate + NADPH + H+ (R02291, EC 1.2.1.11). Catalysed by aspartate-semialdehyde dehydrogenase: Tmz1t_3067.
3. L-Aspartate 4-semialdehyde <=> (2S,4S)-4-Hydroxy-2,3,4,5-tetrahydrodipicolinate. L-Aspartate 4-semialdehyde + Pyruvate <=> (2S,4S)-4-Hydroxy-2,3,4,5-tetrahydrodipicolinate + H2O (R10147, EC 4.3.3.7). Catalysed by 4-hydroxy-tetrahydrodipicolinate synthase: Tmz1t_3007.
4. (2S,4S)-4-Hydroxy-2,3,4,5-tetrahydrodipicolinate <=> 2,3,4,5-Tetrahydrodipicolinate. 2,3,4,5-Tetrahydrodipicolinate + NAD+ + H2O <=> (2S,4S)-4-Hydroxy-2,3,4,5-tetrahydrodipicolinate + NADH + H+ (R04198, EC 1.17.1.8). Catalysed by 4-hydroxy-tetrahydrodipicolinate reductase: Tmz1t_1729. Alternatively: 2,3,4,5-Tetrahydrodipicolinate + NADP+ + H2O <=> (2S,4S)-4-Hydroxy-2,3,4,5-tetrahydrodipicolinate + NADPH + H+ (R04199, EC 1.17.1.8). Catalysed by 4-hydroxy-tetrahydrodipicolinate reductase: Tmz1t_1729.
5. 2,3,4,5-Tetrahydrodipicolinate <=> N-Succinyl-2-L-amino-6-oxoheptanedioate. Succinyl-CoA + 2,3,4,5-Tetrahydrodipicolinate + H2O <=> CoA + N-Succinyl-2-L-amino-6-oxoheptanedioate (R04365, EC 2.3.1.117). Catalysed by 2,3,4,5-tetrahydropyridine-2,6-dicarboxylate N-succinyltransferase: Tmz1t_2194.
6. N-Succinyl-2-L-amino-6-oxoheptanedioate <=> N-Succinyl-LL-2,6-diaminoheptanedioate. N-Succinyl-LL-2,6-diaminoheptanedioate + 2-Oxoglutarate <=> N-Succinyl-2-L-amino-6-oxoheptanedioate + L-Glutamate (R04475, EC 2.6.1.17). Catalysed by acetylornithine/N-succinyldiaminopimelate aminotransferase: Tmz1t_0982, Tmz1t_2676; N-succinyldiaminopimelate aminotransferase: Tmz1t_2193.
7. N-Succinyl-LL-2,6-diaminoheptanedioate <=> LL-2,6-Diaminoheptanedioate. N-Succinyl-LL-2,6-diaminoheptanedioate + H2O <=> Succinate + LL-2,6-Diaminoheptanedioate (R02734, EC 3.5.1.18). Catalysed by succinyl-diaminopimelate desuccinylase: Tmz1t_2196.
8. LL-2,6-Diaminoheptanedioate <=> meso-2,6-Diaminoheptanedioate (R02735, EC 5.1.1.7). Catalysed by diaminopimelate epimerase: Tmz1t_3837.
9. meso-2,6-Diaminoheptanedioate <=> L-Lysine. meso-2,6-Diaminoheptanedioate <=> L-Lysine + CO2 (R00451, EC 4.1.1.20). Catalysed by diaminopimelate decarboxylase: Tmz1t_0830, Tmz1t_1392.

## Cobalamin biosynthesis, cobyrinate a,c-diamide => cobalamin (module M00122, complete in this genome)
1. Cob(II)yrinate a,c diamide <=> Adenosyl cobyrinate a,c diamide. 2 ATP + 2 Cob(II)yrinate a,c diamide + [Reduced NADPH---hemoprotein reductase] <=> 2 Triphosphate + 2 Adenosyl cobyrinate a,c diamide + [Oxidized NADPH---hemoprotein reductase] (R12184, EC 2.5.1.17). Catalysed by cob(I)alamin adenosyltransferase: Tmz1t_1568; cob(I)alamin adenosyltransferase: Tmz1t_3752.
2. Adenosyl cobyrinate a,c diamide <=> Adenosyl cobyrinate hexaamide. Adenosyl cobyrinate a,c diamide + 4 L-Glutamine + 4 ATP + 4 H2O <=> Adenosyl cobyrinate hexaamide + 4 L-Glutamate + 4 Orthophosphate + 4 ADP (R05225, EC 6.3.5.10). Catalysed by adenosylcobyric acid synthase: Tmz1t_3730.
3. Adenosyl cobyrinate hexaamide <=> Adenosyl cobinamide. ATP + Adenosyl cobyrinate hexaamide + (R)-1-Aminopropan-2-ol <=> ADP + Orthophosphate + Adenosyl cobinamide (R07302, EC 6.3.1.10). Catalysed by cobalamin biosynthesis protein CobC: Tmz1t_3732; adenosylcobinamide-phosphate synthase: Tmz1t_2660, Tmz1t_3731.
4. Adenosyl cobinamide <=> Adenosyl cobinamide phosphate. Adenosyl cobinamide + ATP <=> Adenosyl cobinamide phosphate + ADP (R05221, EC 2.7.1.156). Catalysed by adenosylcobinamide kinase / adenosylcobinamide-phosphate guanylyltransferase: Tmz1t_3758. Alternatively: Adenosyl cobinamide + GTP <=> Adenosyl cobinamide phosphate + GDP (R06558, EC 2.7.1.156). Catalysed by adenosylcobinamide kinase / adenosylcobinamide-phosphate guanylyltransferase: Tmz1t_3758.
* Alternative to steps 3-4: Adenosyl cobyrinate hexaamide <=> Adenosyl cobinamide phosphate. Adenosyl cobyrinate hexaamide + D-1-Aminopropan-2-ol O-phosphate + ATP <=> Adenosyl cobinamide phosphate + ADP + Orthophosphate (R06529, EC 6.3.1.10). Catalysed by cobalamin biosynthesis protein CobC: Tmz1t_3732; adenosylcobinamide-phosphate synthase: Tmz1t_2660, Tmz1t_3731.
5. Adenosyl cobinamide phosphate <=> Adenosine-GDP-cobinamide. Adenosyl cobinamide phosphate + GTP <=> Adenosine-GDP-cobinamide + Diphosphate (R05222, EC 2.7.7.62). Catalysed by adenosylcobinamide kinase / adenosylcobinamide-phosphate guanylyltransferase: Tmz1t_3758.
6. New starting compound: Dimethylbenzimidazole <=> N1-(5-Phospho-alpha-D-ribosyl)-5,6-dimethylbenzimidazole. Nicotinate D-ribonucleotide + Dimethylbenzimidazole <=> Nicotinate + N1-(5-Phospho-alpha-D-ribosyl)-5,6-dimethylbenzimidazole + H+ (R04148, EC 2.4.2.21). Catalysed by nicotinate-nucleotide--dimethylbenzimidazole phosphoribosyltransferase: Tmz1t_3760.
7. N1-(5-Phospho-alpha-D-ribosyl)-5,6-dimethylbenzimidazole <=> alpha-Ribazole. N1-(5-Phospho-alpha-D-ribosyl)-5,6-dimethylbenzimidazole + H2O <=> alpha-Ribazole + Orthophosphate (R04594, EC 3.1.3.73). Catalysed by alpha-ribazole phosphatase: Tmz1t_3764.
8. Adenosine-GDP-cobinamide + alpha-Ribazole <=> Cobamide coenzyme. Cobamide coenzyme + GMP <=> Adenosine-GDP-cobinamide + alpha-Ribazole (R05223, EC 2.7.8.26). Catalysed by adenosylcobinamide-GDP ribazoletransferase: Tmz1t_3761.

## Leucine degradation, leucine => acetoacetate + acetyl-CoA (module M00036, complete in this genome)
1. L-Leucine <=> 4-Methyl-2-oxopentanoate. L-Leucine + 2-Oxoglutarate <=> 4-Methyl-2-oxopentanoate + L-Glutamate (R01090, EC 2.6.1.42). Catalysed by branched-chain amino acid aminotransferase: Tmz1t_1209.
2. 4-Methyl-2-oxopentanoate + Enzyme N6-(lipoyl)lysine => [Dihydrolipoyllysine-residue (2-methylpropanoyl)transferase] S-(3-methylbutanoyl)dihydrolipoyllysine. 4-Methyl-2-oxopentanoate + Thiamin diphosphate <=> 3-Methyl-1-hydroxybutyl-ThPP + CO2 (R07601, EC 1.2.4.4). Catalysed by 2-oxoisovalerate dehydrogenase E1 component subunit alpha: Tmz1t_1967; 2-oxoisovalerate dehydrogenase E1 component subunit beta: Tmz1t_1966. Then: 3-Methyl-1-hydroxybutyl-ThPP + Enzyme N6-(lipoyl)lysine <=> [Dihydrolipoyllysine-residue (2-methylpropanoyl)transferase] S-(3-methylbutanoyl)dihydrolipoyllysine + Thiamin diphosphate (R07602, EC 1.2.4.4). Catalysed by 2-oxoisovalerate dehydrogenase E1 component subunit alpha: Tmz1t_1967; 2-oxoisovalerate dehydrogenase E1 component subunit beta: Tmz1t_1966.
3. [Dihydrolipoyllysine-residue (2-methylpropanoyl)transferase] S-(3-methylbutanoyl)dihydrolipoyllysine <=> 3-Methylbutanoyl-CoA + Enzyme N6-(dihydrolipoyl)lysine. 3-Methylbutanoyl-CoA + Enzyme N6-(dihydrolipoyl)lysine <=> CoA + [Dihydrolipoyllysine-residue (2-methylpropanoyl)transferase] S-(3-methylbutanoyl)dihydrolipoyllysine (R04097, EC 2.3.1.168). Catalysed by 2-oxoisovalerate dehydrogenase E2 component (dihydrolipoyl transacylase): Tmz1t_1965.
4. Enzyme N6-(dihydrolipoyl)lysine <=> Enzyme N6-(lipoyl)lysine. Reaction R07618 (Tmz1t_2542, Tmz1t_3197), as in step 6 of module M00009.
5. From the product of step 3: 3-Methylbutanoyl-CoA <=> 3-Methylcrotonyl-CoA. 3-Methylbutanoyl-CoA + FAD <=> 3-Methylcrotonyl-CoA + FADH2 (R04095, EC 1.3.8.4, 1.3.8.7). Catalysed by acyl-CoA dehydrogenase: Tmz1t_0408; isovaleryl-CoA dehydrogenase: Tmz1t_0748.
6. 3-Methylcrotonyl-CoA <=> 3-Methylglutaconyl-CoA. ATP + 3-Methylcrotonyl-CoA + HCO3- <=> ADP + Orthophosphate + 3-Methylglutaconyl-CoA (R04138, EC 6.4.1.4). Catalysed by 3-methylcrotonyl-CoA carboxylase alpha subunit: Tmz1t_0751; 3-methylcrotonyl-CoA carboxylase beta subunit: Tmz1t_0749.
7. 3-Methylglutaconyl-CoA <=> (S)-3-Hydroxy-3-methylglutaryl-CoA. (S)-3-Hydroxy-3-methylglutaryl-CoA <=> 3-Methylglutaconyl-CoA + H2O (R02085, EC 4.2.1.18). Catalysed by methylglutaconyl-CoA hydratase: Tmz1t_0750, Tmz1t_1507.
8. (S)-3-Hydroxy-3-methylglutaryl-CoA <=> Acetoacetate. (S)-3-Hydroxy-3-methylglutaryl-CoA <=> Acetyl-CoA + Acetoacetate (R01360, EC 4.1.3.4). Catalysed by hydroxymethylglutaryl-CoA lyase: Tmz1t_0753.

## Gluconeogenesis, oxaloacetate => fructose-6P (module M00003, complete in this genome)
1. Oxaloacetate <=> Phosphoenolpyruvate. GTP + Oxaloacetate <=> GDP + Phosphoenolpyruvate + CO2 (R00431, EC 4.1.1.32). Catalysed by phosphoenolpyruvate carboxykinase (GTP): Tmz1t_1092. Alternatively: ITP + Oxaloacetate <=> IDP + Phosphoenolpyruvate + CO2 (R00726, EC 4.1.1.32). Catalysed by phosphoenolpyruvate carboxykinase (GTP): Tmz1t_1092.
2. Phosphoenolpyruvate <=> 2-Phospho-D-glycerate. Reaction R00658 (Tmz1t_1663), as in step 9 of module M00001.
3. 2-Phospho-D-glycerate <=> 3-Phospho-D-glycerate. Reaction R01518 (Tmz1t_0072, Tmz1t_1555), as in step 8 of module M00001.
4. 3-Phospho-D-glycerate <=> 3-Phospho-D-glyceroyl phosphate. Reaction R01512 (Tmz1t_1495), as in step 7 of module M00001.
5. 3-Phospho-D-glyceroyl phosphate <=> D-Glyceraldehyde 3-phosphate. Reaction R01061 (Tmz1t_1496), as in step 6 of module M00001.
6. D-Glyceraldehyde 3-phosphate <=> Glycerone phosphate. Reaction R01015 (Tmz1t_1740), as in step 5 of module M00001.
7. Glycerone phosphate + D-Glyceraldehyde 3-phosphate <=> D-Fructose 1,6-bisphosphate. Reaction R01068 (Tmz1t_1489), as in step 4 of module M00001.
8. D-Fructose 1,6-bisphosphate <=> D-Fructose 6-phosphate. D-Fructose 1,6-bisphosphate + H2O <=> D-Fructose 6-phosphate + Orthophosphate (R00762, EC 3.1.3.11). Catalysed by fructose-1,6-bisphosphatase I: Tmz1t_1409.

## Ubiquinone biosynthesis, prokaryotes, chorismate (+ polyprenyl-PP) => ubiquinol (module M00117, complete in this genome)
1. Chorismate <=> 4-Hydroxybenzoate. 4-Hydroxybenzoate + Pyruvate <=> Chorismate (R01302, EC 4.1.3.40). Catalysed by chorismate lyase: Tmz1t_0823.
2. 4-Hydroxybenzoate + all-trans-Polyprenyl diphosphate <=> 4-Hydroxy-3-polyprenylbenzoate. all-trans-Polyprenyl diphosphate + 4-Hydroxybenzoate <=> 4-Hydroxy-3-polyprenylbenzoate + Diphosphate (R05000, EC 2.5.1.39). Catalysed by 4-hydroxybenzoate polyprenyltransferase: Tmz1t_0824.
3. 4-Hydroxy-3-polyprenylbenzoate <=> 2-Polyprenylphenol. 2-Polyprenylphenol + CO2 <=> 4-Hydroxy-3-polyprenylbenzoate (R04985, EC 4.1.1.98). Catalysed by 4-hydroxy-3-polyprenylbenzoate decarboxylase: Tmz1t_0826; flavin prenyltransferase: Tmz1t_0445.
4. 2-Polyprenylphenol <=> 2-Polyprenyl-6-hydroxyphenol. 2-Polyprenylphenol + NADPH + H+ + Oxygen <=> 2-Polyprenyl-6-hydroxyphenol + NADP+ + H2O (R08768, EC 1.14.13.240). Catalysed by 2-polyprenylphenol 6-hydroxylase: Tmz1t_3664.
5. 2-Polyprenyl-6-hydroxyphenol <=> 2-Polyprenyl-6-methoxyphenol. 2-Polyprenyl-6-hydroxyphenol + S-Adenosyl-L-methionine <=> 2-Polyprenyl-6-methoxyphenol + S-Adenosyl-L-homocysteine (R08769, EC 2.1.1.222). Catalysed by 2-polyprenyl-6-hydroxyphenyl methylase / 3-demethylubiquinone-9 3-methyltransferase: Tmz1t_1719.
6. 2-Polyprenyl-6-methoxyphenol <=> 2-Methoxy-6-all-trans-polyprenyl-1,4-benzoquinol. 2-Polyprenyl-6-methoxyphenol + Oxygen <=> 2-Methoxy-6-all-trans-polyprenyl-1,4-benzoquinol + H2O (R12658, EC 1.14.13.-). Catalysed by 2-octaprenyl-6-methoxyphenol hydroxylase: Tmz1t_1450.
7. 2-Methoxy-6-all-trans-polyprenyl-1,4-benzoquinol <=> 5-Methoxy-2-methyl-3-(all-trans-polyprenyl)benzene-1,4-diol. S-Adenosyl-L-methionine + 2-Methoxy-6-all-trans-polyprenyl-1,4-benzoquinol <=> S-Adenosyl-L-homocysteine + 5-Methoxy-2-methyl-3-(all-trans-polyprenyl)benzene-1,4-diol (R09737, EC 2.1.1.201). Catalysed by demethylmenaquinone methyltransferase / 2-methoxy-6-polyprenyl-1,4-benzoquinol methylase: Tmz1t_0219.
8. 5-Methoxy-2-methyl-3-(all-trans-polyprenyl)benzene-1,4-diol <=> 3-Demethylubiquinol. 5-Methoxy-2-methyl-3-(all-trans-polyprenyl)benzene-1,4-diol + Reduced acceptor + Oxygen <=> 3-Demethylubiquinol + Acceptor + H2O (R12067, EC 1.14.99.60). Catalysed by 3-demethoxyubiquinol 3-hydroxylase: Tmz1t_1230.
9. 3-Demethylubiquinol <=> Ubiquinol. S-Adenosyl-L-methionine + 3-Demethylubiquinol <=> S-Adenosyl-L-homocysteine + Ubiquinol (R12657, EC 2.1.1.64). Catalysed by 2-polyprenyl-6-hydroxyphenyl methylase / 3-demethylubiquinone-9 3-methyltransferase: Tmz1t_1719.

## Methionine biosynthesis, aspartate => homoserine => methionine (module M00017, complete in this genome)
1. L-Aspartate <=> 4-Phospho-L-aspartate. Reaction R00480 (Tmz1t_0587, Tmz1t_1832), as in step 1 of module M00016.
2. 4-Phospho-L-aspartate <=> L-Aspartate 4-semialdehyde. Reaction R02291 (Tmz1t_3067), as in step 2 of module M00016.
3. L-Aspartate 4-semialdehyde <=> L-Homoserine. L-Homoserine + NAD+ <=> L-Aspartate 4-semialdehyde + NADH + H+ (R01773, EC 1.1.1.3). Catalysed by homoserine dehydrogenase: Tmz1t_2578. Alternatively: L-Homoserine + NADP+ <=> L-Aspartate 4-semialdehyde + NADPH + H+ (R01775, EC 1.1.1.3). Catalysed by homoserine dehydrogenase: Tmz1t_2578.
4. L-Homoserine <=> O-Succinyl-L-homoserine. Succinyl-CoA + L-Homoserine <=> CoA + O-Succinyl-L-homoserine (R01777, EC 2.3.1.46). Catalysed by homoserine O-acetyltransferase/O-succinyltransferase: Tmz1t_4066.
5. O-Succinyl-L-homoserine <=> L-Cystathionine. O-Succinyl-L-homoserine + L-Cysteine <=> L-Cystathionine + Succinate (R03260, EC 2.5.1.48). Catalysed by cystathionine gamma-synthase: Tmz1t_1446.
6. From the product of step 3: L-Homoserine <=> O-Phospho-L-homoserine. ATP + L-Homoserine <=> ADP + O-Phospho-L-homoserine (R01771, EC 2.7.1.39). Catalysed by phosphoserine / homoserine phosphotransferase: Tmz1t_0583; homoserine kinase type II: Tmz1t_3817.
7. O-Phospho-L-homoserine <=> L-Cystathionine. Reaction R13363. No gene is listed for this step.
8. L-Cystathionine <=> L-Homocysteine. L-Cystathionine + H2O <=> L-Homocysteine + Ammonia + Pyruvate (R01286, EC 4.4.1.13). Catalysed by cysteine-S-conjugate beta-lyase: Tmz1t_3693.
9. L-Homocysteine <=> L-Methionine. 5-Methyltetrahydrofolate + L-Homocysteine <=> Tetrahydrofolate + L-Methionine (R00946, EC 2.1.1.13). Catalysed by 5-methyltetrahydrofolate--homocysteine methyltransferase: Tmz1t_0606.

## Benzoate degradation, benzoate => catechol / methylbenzoate => methylcatechol (module M00551, complete in this genome)
1. Benzoate <=> (1R,6S)-1,6-Dihydroxycyclohexa-2,4-diene-1-carboxylate. Benzoate + NADH + H+ + Oxygen <=> (1R,6S)-1,6-Dihydroxycyclohexa-2,4-diene-1-carboxylate + NAD+ (R05621, EC 1.14.12.10). Catalysed by benzoate/toluate 1,2-dioxygenase subunit alpha: Tmz1t_3096; benzoate/toluate 1,2-dioxygenase subunit beta: Tmz1t_3097; benzoate/toluate 1,2-dioxygenase reductase component: Tmz1t_3098.
2. (1R,6S)-1,6-Dihydroxycyclohexa-2,4-diene-1-carboxylate <=> Catechol. (1R,6S)-1,6-Dihydroxycyclohexa-2,4-diene-1-carboxylate + NAD+ <=> Catechol + NADH + CO2 + H+ (R00813, EC 1.3.1.25). Catalysed by dihydroxycyclohexadiene carboxylate dehydrogenase: Tmz1t_3099.
3. New starting compound: Toluate <=> cis-1,2-Dihydroxy-4-methylcyclohexa-3,5-diene-1-carboxylate. Toluate + Oxygen + NADH + H+ <=> cis-1,2-Dihydroxy-4-methylcyclohexa-3,5-diene-1-carboxylate + NAD+ (R05290, EC 1.14.12.-). Catalysed by benzoate/toluate 1,2-dioxygenase subunit alpha: Tmz1t_3096; benzoate/toluate 1,2-dioxygenase subunit beta: Tmz1t_3097; benzoate/toluate 1,2-dioxygenase reductase component: Tmz1t_3098.
4. cis-1,2-Dihydroxy-4-methylcyclohexa-3,5-diene-1-carboxylate <=> 4-Methylcatechol. cis-1,2-Dihydroxy-4-methylcyclohexa-3,5-diene-1-carboxylate + NAD+ <=> 4-Methylcatechol + CO2 + NADH + H+ (R05292, EC 1.3.1.67). Catalysed by dihydroxycyclohexadiene carboxylate dehydrogenase: Tmz1t_3099.
5. New starting compound: o-Toluate <=> 1,2-Dihydroxy-6-methylcyclohexa-3,5-dienecarboxylate. o-Toluate + Oxygen + NADH + H+ <=> 1,2-Dihydroxy-6-methylcyclohexa-3,5-dienecarboxylate + NAD+ (R05428, EC 1.14.12.-). Catalysed by benzoate/toluate 1,2-dioxygenase subunit alpha: Tmz1t_3096; benzoate/toluate 1,2-dioxygenase subunit beta: Tmz1t_3097; benzoate/toluate 1,2-dioxygenase reductase component: Tmz1t_3098.
6. 1,2-Dihydroxy-6-methylcyclohexa-3,5-dienecarboxylate <=> 2,3-Dihydroxytoluene. 1,2-Dihydroxy-6-methylcyclohexa-3,5-dienecarboxylate + NAD+ <=> 2,3-Dihydroxytoluene + NADH + CO2 + H+ (R05314, EC 1.3.1.68). Catalysed by dihydroxycyclohexadiene carboxylate dehydrogenase: Tmz1t_3099.
7. New starting compound: m-Methylbenzoate <=> 1,6-Dihydroxy-5-methylcyclohexa-2,4-dienecarboxylate. m-Methylbenzoate + NADH + Oxygen + H+ <=> 1,6-Dihydroxy-5-methylcyclohexa-2,4-dienecarboxylate + NAD+ (R05665, EC 1.14.12.-). Catalysed by benzoate/toluate 1,2-dioxygenase subunit alpha: Tmz1t_3096; benzoate/toluate 1,2-dioxygenase subunit beta: Tmz1t_3097; benzoate/toluate 1,2-dioxygenase reductase component: Tmz1t_3098.
8. 1,6-Dihydroxy-5-methylcyclohexa-2,4-dienecarboxylate <=> 2,3-Dihydroxytoluene. 1,6-Dihydroxy-5-methylcyclohexa-2,4-dienecarboxylate + NAD+ <=> 2,3-Dihydroxytoluene + CO2 + NADH + H+ (R05309, EC 1.3.1.-). Catalysed by dihydroxycyclohexadiene carboxylate dehydrogenase: Tmz1t_3099.

## Ubiquinone biosynthesis, O2-independent, prokaryotes, chorismate (+ polyprenyl-PP) => ubiquinol (module M00989, complete in this genome)
1. Chorismate <=> 4-Hydroxybenzoate. Reaction R01302 (Tmz1t_0823), as in step 1 of module M00117.
2. 4-Hydroxybenzoate + all-trans-Polyprenyl diphosphate <=> 4-Hydroxy-3-polyprenylbenzoate. Reaction R05000 (Tmz1t_0824), as in step 2 of module M00117.
3. 4-Hydroxy-3-polyprenylbenzoate <=> 2-Polyprenylphenol. Reaction R04985 (Tmz1t_0826, Tmz1t_0445), as in step 3 of module M00117.
4. 2-Polyprenylphenol <=> 2-Polyprenyl-6-hydroxyphenol. 2-Polyprenylphenol + Prephenate + Acceptor <=> 2-Polyprenyl-6-hydroxyphenol + Phenylpyruvate + CO2 + Reduced acceptor (R13439, EC 1.97.1.15). Catalysed by 2-(all-trans-polyprenyl)phenol 6-hydroxylase (prephenate) UbiU: Tmz1t_0717; 2-(all-trans-polyprenyl)phenol 6-hydroxylase (prephenate) UbiV: Tmz1t_0716.
5. 2-Polyprenyl-6-hydroxyphenol <=> 2-Polyprenyl-6-methoxyphenol. Reaction R08769 (Tmz1t_1719), as in step 5 of module M00117.
